Model Exported from COBRA Toolbox (MauxFear/MAFBA): Extracellular exchange
Organism: Escherichia coli str. K-12 substr. MG1655
662 reactions.

Boundary reactions, extracellular space, leaves the system: N-Acetyl-D-glucosamine; Cellobiose; Choline; Phosphate; H+; Adenine; 4-Aminobutanoate; Acetate; 2-Oxoglutarate; L-Alanine; L-Arginine; L-Aspartate; Cytidine; Deoxycytidine; Fumarate; L-Glutamate; Guanine; L-Methionine; L-Methionine Sulfoxide; L-Carnitine; Fe3+; D-Gluconate; L-Glutamine; Glycerol; D-Mannose; Manganese; D-Ribose; D-Sorbitol; Uracil; L-Valine; Xanthine; CO2; Hypoxanthine; L-Isoleucine; L-Lactate; L-Leucine; Nitrate; Ornithine; L-Proline; Pyruvate; Succinate; Thymidine; L-Tyrosine; Biotin; Putrescine; Spermidine; Thymine; Xanthosine; Fe2+; Allantoin; Deoxyguanosine; L-Arabinose; D-Fructose; D-Galactose; D-Xylose; Deoxyuridine; Formate; Glycine; Hydrogen; L-Lysine; L-Serine; Thiamin; L-Tryptophan; Deoxyinosine; FMN; Oxidized glutathione; Acetaldehyde; Melibiose; Sucrose; Trehalose; Zinc; Trimethylamine N-oxide; Meso-2,6-Diaminoheptanedioate; N-Acetylneuraminate; AMP; Dihydroxyacetone; L-Fucose; D-Glyceraldehyde; L-Rhamnose; Tetradecanoate (n-C14:0); Glycolate; D-Glucose 6-phosphate; 2-Dehydro-3-deoxy-D-gluconate; D-Galactarate; L-Idonate; Indole; 3-hydroxycinnamic acid; N-Acetyl-D-mannosamine; D-Galacturonate; Butyrate (n-C4:0); Cob(I)alamin; Gamma-butyrobetaine; Trimethylamine; Maltotriose; Hexadecenoate (n-C16:1); NMN; Urea; D-Fructose 6-phosphate; D-Lactate; Tetradecenoate (n-C14:1); Hydrogen sulfide; Reduced glutathione; D-Methionine; L-tartrate; Taurine; Maltopentaose; D-Glucuronate; S-Methyl-L-methionine; Magnesium; Acetoacetate; Adenosine; Inosine; Glycerol 3-phosphate; Lactose; Nicotinate; Octadecanoate (n-C18:0); Deoxyadenosine; D-Serine; D-Glucosamine 6-phosphate; 1,5-Diaminopentane; Octadecenoate (n-C18:1); Cyanate; D-Galactonate; Glycine betaine; Calcium; Sulfite; L-Ascorbate; Beta-Alanine; Agmatine; Myo-Inositol hexakisphosphate; Phosphonate; Hexanoate (n-C6:0); L-Lyxose; N-Acetylmuramate; Decanoate (n-C10:0); D-Allose; Octanoate (n-C8:0); L-Xylulose; GDP; GTP; D-Fructuronate; Methane; Flavin adenine dinucleotide oxidized; Fe(III)dicitrate; Fe(III)hydroxamate; Ferrichrome; Fe-enterobactin; Generic ferrioxamine-Fe-III; Cobinamide; Aerobactin.
Boundary reactions, extracellular space, leaves the system: Coprogen; Adenosylcobalamin; Propionate (n-C3:0); Nickel; Nitric oxide; Methanol; Copper; Protoheme; D-Malate; Co2+; Methanesulfonate; 2',3'-Cyclic AMP; 2',3'-Cyclic GMP; 2',3'-Cyclic UMP; 3 AMP; Guanosine 3 phosphate; 3 UMP; (R)-Glycerate; (enterobacterial common antigen)x4 core oligosaccharide lipid A; Selenate; Mercury charged 2; Sulfoacetate; Butanesulfonate; Ethanesulfonate; Tyramine; IMP; Cadmium; Fe(III)hydoxamate, unloaded; 2,3-diaminopropionate; Enterochelin; Ferrichrome minus Fe(III); Cys Gly; N,N'-diacetylchitobiose; GMP; Hydrogen peroxide; UMP; Pyridoxamine; Ethanolamine; Fructoselysine; Phosphoethanolamine KDO(2)-lipid (A); Hepta-acylated core oligosaccharide lipid A (E. coli); H2O; D-Alanine; Hexadecanoate (n-C16:0); D-Glucarate; D-Mannitol; L-Asparagine; L-Malate; Nitrite; Ammonium; Dodecanoate (n-C12:0); Alpha-D-Ribose 5-phosphate; Glycerol 2-phosphate; Maltose; (R)-Pantothenate; Citrate; D-Glucosamine; Myo-Inositol; Molybdate; Sulfate; L-Phenylalanine; L-Threonine; Uridine; Hepta-acylated KDO(2)-lipid (A); CMP; Maltohexaose; Cytosine; Ethanol; L-Histidine; Potassium; Sodium; Dimethyl sulfoxide; (S)-Propane-1,2-diol; Phenylpropanoate; N-Acetyl-D-glucosamine 1-phosphate; Galactitol; D-Glucuronate 1-phosphate; L-Threonine O-3-phosphate; Pyridoxine; L-Cysteine; Guanosine; Orotate; O2; Beta D-Galactose; DUMP; Superoxide anion; Alpha-D-Galactose 1-phosphate; DCMP; 2',3'-Cyclic CMP; 3 CMP; Shikimate; Silver; D-Cysteine; O-Acetyl-L-serine; Cu+; Aerobactin minus Fe3; Dopamine; L-Homoserine; L-alanine-D-glutamate-meso-2,6-diaminoheptanedioate-D-alanine; L-alanine-D-glutamate-meso-2,6-diaminoheptanedioate; N-Acetyl-D-glucosamine(anhydrous)N-Acetylmuramic acid; Formaldehyde; Sn-Glycero-3-phosphoethanolamine; Phenylacetaldehyde; N-Acetyl-D-galactosamine; Sulfur dioxide; Dimethyl sulfide; N-Acetyl-D-galactosamine 1-phosphate; Hydrogen cyanide; Phosphotyrosine; UDP-N-acetyl-D-glucosamine; UDP-N-acetyl-D-galactosamine; UDPglucose; UDPgalactose; UDP-D-glucuronate; 1,4-alpha-D-glucan; O-Phospho-L-serine; Arsenite; Thiocyanate; Ferric 2,3-dihydroxybenzoylserine; Ferroxamine minus Fe(3); Sn-Glycero-3-phosphocholine; Glycerophosphoglycerol; Sn-Glycero-3-phospho-1-inositol; Glycerophosphoserine; Phenethylamine; 3,4-Dihydroxyphenylacetaldehyde; Xanthosine 5'-phosphate; DAMP; DIMP C10H12N4O7P; Isethionic acid; DGMP; 4-Hydroxyphenylacetaldehyde; 2(alpha-D-Mannosyl)-D-glycerate; L-methionine-R-sulfoxide; Chloride; 3-(3-hydroxy-phenyl)propionate; D-Mannose 6-phosphate; Thiosulfate; Nitrous oxide; Maltotetraose; Lipoate; Pyridoxal; D-Glucose 1-phosphate; D-Alanyl-D-alanine; DTMP; L-Prolinylglycine; (R)-Propane-1,2-diol; Urate; Coprogen unloaded (no Fe(III)).
Boundary reactions, extracellular space, leaves the system: D-tartrate; Tungstate; D-Carnitine; Psicoselysine; L-Galactonate; 5-Dehydro-D-gluconate; Propanal; Selenite; L-alanine-D-glutamate; L-alanine-L-glutamate; Tetracycline; Minocycline; Doxorubicin; Fusidic acid; Chloramphenicol; Novobiocin; Rifampin; Quinate; 3-Hydroxypropanoate; 5-Methylthio-D-ribose; Arbutin; D-Xylonate; (2R,4S)-2-methyl-2,3,3,4-tetrahydroxytetrahydrofuran; 2,3-Dihydroxypropane-1-sulfonate; Cesium ion; Methylphosphonic acid; Sulphoquinovose; 4-aminobenzoyl-glutamate; 1-O-methyl-Beta-D-glucuronate; 2 Deoxy D glucose.
Boundary reactions, extracellular space, closed by default: D-Glucose; N-Acetyl-D-glucosamine; Cellobiose; Choline; Adenine; 4-Aminobutanoate; Acetate; 2-Oxoglutarate; L-Alanine; L-Arginine; L-Aspartate; Cytidine; Deoxycytidine; Fumarate; L-Glutamate; Guanine; L-Methionine; L-Methionine Sulfoxide; L-Carnitine; D-Gluconate; L-Glutamine; Glycerol; D-Mannose; D-Ribose; D-Sorbitol; Uracil; L-Valine; Xanthine; CO2; Hypoxanthine; L-Isoleucine; L-Lactate; L-Leucine; Nitrate; Ornithine; L-Proline; Pyruvate; Succinate; Thymidine; L-Tyrosine; Biotin; Putrescine; Spermidine; Thymine; Xanthosine; Allantoin; Deoxyguanosine; L-Arabinose; D-Fructose; D-Galactose; D-Xylose; Deoxyuridine; Formate; Glycine; Hydrogen; L-Lysine; L-Serine; Thiamin; L-Tryptophan; Deoxyinosine; FMN; Oxidized glutathione; Acetaldehyde; Melibiose; Sucrose; Trehalose; Trimethylamine N-oxide; Meso-2,6-Diaminoheptanedioate; N-Acetylneuraminate; AMP; Dihydroxyacetone; L-Fucose; D-Glyceraldehyde; L-Rhamnose; Tetradecanoate (n-C14:0); Glycolate; D-Glucose 6-phosphate; 2-Dehydro-3-deoxy-D-gluconate; D-Galactarate; L-Idonate; Indole; 3-hydroxycinnamic acid; N-Acetyl-D-mannosamine; D-Galacturonate; Butyrate (n-C4:0); Gamma-butyrobetaine; Trimethylamine; Maltotriose; Hexadecenoate (n-C16:1); NMN; Urea; D-Fructose 6-phosphate; D-Lactate; Tetradecenoate (n-C14:1); Hydrogen sulfide; Reduced glutathione; D-Methionine; L-tartrate; Taurine; Maltopentaose; D-Glucuronate; S-Methyl-L-methionine; Acetoacetate; Adenosine; Inosine; Glycerol 3-phosphate; Lactose; Nicotinate; Octadecanoate (n-C18:0); Deoxyadenosine; D-Serine; D-Glucosamine 6-phosphate; 1,5-Diaminopentane; Octadecenoate (n-C18:1); Cyanate; D-Galactonate; Glycine betaine; Sulfite; L-Ascorbate; Beta-Alanine; Agmatine; Myo-Inositol hexakisphosphate; Phosphonate; Hexanoate (n-C6:0); L-Lyxose; N-Acetylmuramate; Decanoate (n-C10:0); D-Allose; Octanoate (n-C8:0); L-Xylulose; GDP; GTP; D-Fructuronate; Methane; Flavin adenine dinucleotide oxidized; Fe(III)dicitrate; Fe(III)hydroxamate; Ferrichrome; Fe-enterobactin; Generic ferrioxamine-Fe-III; Cobinamide; Aerobactin; Coprogen; Adenosylcobalamin; Propionate (n-C3:0); Nitric oxide; Methanol; Protoheme; D-Malate; Methanesulfonate.
Boundary reactions, extracellular space, closed by default: 2',3'-Cyclic AMP; 2',3'-Cyclic GMP; 2',3'-Cyclic UMP; 3 AMP; Guanosine 3 phosphate; 3 UMP; (R)-Glycerate; (enterobacterial common antigen)x4 core oligosaccharide lipid A; Mercury charged 2; Sulfoacetate; Butanesulfonate; Ethanesulfonate; Tyramine; IMP; Cadmium; Fe(III)hydoxamate, unloaded; 2,3-diaminopropionate; Enterochelin; Ferrichrome minus Fe(III); Cys Gly; N,N'-diacetylchitobiose; GMP; Hydrogen peroxide; UMP; Pyridoxamine; Ethanolamine; Fructoselysine; Phosphoethanolamine KDO(2)-lipid (A); Hepta-acylated core oligosaccharide lipid A (E. coli); D-Alanine; Hexadecanoate (n-C16:0); D-Glucarate; D-Mannitol; L-Asparagine; L-Malate; Nitrite; Dodecanoate (n-C12:0); Alpha-D-Ribose 5-phosphate; Glycerol 2-phosphate; Maltose; (R)-Pantothenate; Citrate; D-Glucosamine; Myo-Inositol; L-Phenylalanine; L-Threonine; Uridine; Hepta-acylated KDO(2)-lipid (A); CMP; Maltohexaose; Cytosine; Ethanol; L-Histidine; Dimethyl sulfoxide; (S)-Propane-1,2-diol; Phenylpropanoate; N-Acetyl-D-glucosamine 1-phosphate; Galactitol; D-Glucuronate 1-phosphate; L-Threonine O-3-phosphate; Pyridoxine; L-Cysteine; Guanosine; Orotate; Beta D-Galactose; DUMP; Superoxide anion; Alpha-D-Galactose 1-phosphate; DCMP; 2',3'-Cyclic CMP; 3 CMP; Shikimate; Silver; D-Cysteine; O-Acetyl-L-serine; Cu+; Aerobactin minus Fe3; Dopamine; L-Homoserine; L-alanine-D-glutamate-meso-2,6-diaminoheptanedioate-D-alanine; L-alanine-D-glutamate-meso-2,6-diaminoheptanedioate; N-Acetyl-D-glucosamine(anhydrous)N-Acetylmuramic acid; Formaldehyde; Sn-Glycero-3-phosphoethanolamine; Phenylacetaldehyde; N-Acetyl-D-galactosamine; Sulfur dioxide; Dimethyl sulfide; N-Acetyl-D-galactosamine 1-phosphate; Hydrogen cyanide; Phosphotyrosine; UDP-N-acetyl-D-glucosamine; UDP-N-acetyl-D-galactosamine; UDPglucose; UDPgalactose; UDP-D-glucuronate; 1,4-alpha-D-glucan; O-Phospho-L-serine; Arsenite; Thiocyanate; Ferric 2,3-dihydroxybenzoylserine; Ferroxamine minus Fe(3); Sn-Glycero-3-phosphocholine; Glycerophosphoglycerol; Sn-Glycero-3-phospho-1-inositol; Glycerophosphoserine; Phenethylamine; 3,4-Dihydroxyphenylacetaldehyde; Xanthosine 5'-phosphate; DAMP; DIMP C10H12N4O7P; Isethionic acid; DGMP; 4-Hydroxyphenylacetaldehyde; 2(alpha-D-Mannosyl)-D-glycerate; L-methionine-R-sulfoxide; 3-(3-hydroxy-phenyl)propionate; D-Mannose 6-phosphate; Thiosulfate; Nitrous oxide; Maltotetraose; Lipoate; Pyridoxal; D-Glucose 1-phosphate; D-Alanyl-D-alanine; DTMP; L-Prolinylglycine; (R)-Propane-1,2-diol; Urate; Coprogen unloaded (no Fe(III)); D-tartrate; D-Carnitine; Psicoselysine; L-Galactonate; 5-Dehydro-D-gluconate; Propanal; L-alanine-D-glutamate; L-alanine-L-glutamate; Tetracycline; Minocycline; Doxorubicin; Fusidic acid; Chloramphenicol; Novobiocin; Rifampin; Quinate; 3-Hydroxypropanoate; 5-Methylthio-D-ribose; Arbutin; D-Xylonate.
Boundary reactions, extracellular space, closed by default: (2R,4S)-2-methyl-2,3,3,4-tetrahydroxytetrahydrofuran; 2,3-Dihydroxypropane-1-sulfonate; Cesium ion; Methylphosphonic acid; Sulphoquinovose; 4-aminobenzoyl-glutamate; 1-O-methyl-Beta-D-glucuronate; 2 Deoxy D glucose.
Boundary reactions, extracellular space, enters the system: Phosphate; H+; Fe3+; Manganese; Fe2+; D-Glucose; Zinc; Cob(I)alamin; Magnesium; Calcium; Nickel; Copper; Co2+; Selenate; H2O; Ammonium; Molybdate; Sulfate; Potassium; Sodium; O2; Chloride; Tungstate; Selenite.